One subsystem of EMBL GEMs Enterococcus hirae ATCC 9790, a genome-scale metabolic model of Enterococcus hirae ATCC 9790: 19 reactions and 28 genes.
The model file names no subsystems; reactions are grouped by the subsystem or pathway that their identifiers have in BiGG, VMH, KEGG or MetaCyc, so a group may be only a fragment of its pathway.

1. Alcohol dehydrogenase (ethanol, NADP), EC 1.1.1.1, 1.1.1.184, 1.1.1.2
   Ethanol + NADP+ ⇌ Acetaldehyde + H+ + NADPH  (cytosol)
   Genes: I6I80_RS08805 [WP_010737002_1]

2. Enolase, EC 4.2.1.11
   D-Glycerate 2-phosphate ⇌ H2O + Phosphoenolpyruvate  (cytosol)
   Genes: eno [WP_010718611_1]

3. Pyruvate kinase, EC 2.7.1.40
   ADP + H+ + Phosphoenolpyruvate → ATP + Pyruvate  (cytosol)
   Genes: WP_042970026.1

4. L-lactate dehydrogenase, EC 1.1.1.27
   L-Lactate + NAD+ ⇌ H+ + NADH + Pyruvate  (cytosol)
   Genes: WP_014834417.1

5. Pyruvate dehydrogenase, EC 2.3.1.12
   CoA + NAD+ + Pyruvate → Acetyl-CoA + CO2 + NADH  (cytosol)
   Genes: (lpdA [WP_010719369_1] and I6I80_RS02785 [WP_010737448_1] and I6I80_RS02790 [WP_010737449_1]) or (lpdA [WP_010719369_1] and pdhA [WP_010719372_1] and I6I80_RS02785 [WP_010737448_1] and I6I80_RS02790 [WP_010737449_1])

6. Glycine-cleavage complex, EC 1.8.1.4
   NAD+ + Dihydrolipolprotein → H+ + NADH + Lipoylprotein  (cytosol)
   Genes: lpdA [WP_010719369_1]

7. Phosphoglycerate mutase, EC 5.4.2.12
   D-Glycerate 2-phosphate ⇌ 3-Phospho-D-glycerate  (cytosol)
   Genes: gpmA [WP_010720464_1] or I6I80_RS03495 [WP_010737543_1] or I6I80_RS04420 [WP_010737689_1] or I6I80_RS13310 [WP_010738316_1] or I6I80_RS11920 [WP_010738514_1]

8. Phosphoglycerate kinase, EC 2.7.2.3
   3-Phospho-D-glycerate + ATP ⇌ 3-Phospho-D-glyceroyl phosphate + ADP  (cytosol)
   Genes: I6I80_RS06710 [WP_010737996_1]

9. Glyceraldehyde-3-phosphate dehydrogenase, EC 1.2.1.59
   Glyceraldehyde 3-phosphate + NAD+ + Phosphate ⇌ 3-Phospho-D-glyceroyl phosphate + H+ + NADH  (cytosol)
   Genes: gap [WP_010718614_1] or gap [WP_010719268_1]

10. Fructose 6-phosphate aldolase, EC 4.1.2
   D-Fructose 6-phosphate ⇌ Dihydroxyacetone + Glyceraldehyde 3-phosphate  (cytosol)

11. Fructose-bisphosphate aldolase, EC 4.1.2.13
   D-Fructose 1,6-bisphosphate ⇌ Dihydroxyacetone phosphate + Glyceraldehyde 3-phosphate  (cytosol)
   Genes: I6I80_RS10375 [WP_010736799_1] or I6I80_RS09715 [WP_010737238_1] or I6I80_RS07150 [WP_010738048_1] or I6I80_RS07190 [WP_010738054_1]

12. Triose-phosphate isomerase, EC 5.3.1.1
   Dihydroxyacetone phosphate ⇌ Glyceraldehyde 3-phosphate  (cytosol)
   Genes: tpiA [WP_010718612_1] or I6I80_RS09710 [WP_010737239_1]

13. Glucose-6-phosphate phosphatase, EC 3.1.3.9
   D-Glucose 6-phosphate + H2O → D-Glucose + Phosphate  (cytosol)
   Genes: I6I80_RS10620 [WP_010736809_1]

14. Hexokinase (D-glucose:ATP), EC 2.7.1.2
   ATP + D-Glucose → ADP + D-Glucose 6-phosphate + H+  (cytosol)
   Genes: I6I80_RS05190 [WP_010718843_1] or I6I80_RS04465 [WP_010737698_1]

15. Glucose-6-phosphate isomerase, EC 5.3.1.9
   D-Glucose 6-phosphate ⇌ D-Fructose 6-phosphate  (cytosol)
   Genes: I6I80_RS05490 [WP_010718407_1]

16. Phosphofructokinase, EC 2.7.1.11
   ATP + D-Fructose 6-phosphate → ADP + D-Fructose 1,6-bisphosphate + H+  (cytosol)
   Genes: pfkA [WP_010719641_1]

17. Glycogen phosphorylase
   Glycogen + Phosphate → D-Glucose 1-phosphate  (cytosol)

18. Glucose-1-phosphate adenylyltransferase, EC 2.7.7.27
   ATP + D-Glucose 1-phosphate + H+ → ADPglucose + Diphosphate  (cytosol)
   Genes: galU [WP_010718553_1]

19. Glycogen synthase (ADPGlc), EC 2.4.1.21
   ADPglucose → ADP + Glycogen + H+  (cytosol)
   Genes: I6I80_RS06225 [WP_010737943_1]

Genes: I6I80_RS08805, eno, I6I80_RS10375, I6I80_RS09715, I6I80_RS07150, I6I80_RS07190, I6I80_RS10620, gap, lpdA, I6I80_RS06225, galU, I6I80_RS05190, I6I80_RS04465, WP_014834417.1, I6I80_RS02785, I6I80_RS02790, pdhA, pfkA, I6I80_RS05490, I6I80_RS06710, gpmA, I6I80_RS03495, I6I80_RS04420, I6I80_RS13310, I6I80_RS11920, WP_042970026.1, tpiA, I6I80_RS09710

Subsystem: Glycolysis / Gluconeogenesis